One subsystem of Lactobacillus crispatus strain UMNLC3 (Tjmoutinho/Lactobacillus), a genome-scale metabolic model of Lactobacillus crispatus: 8 reactions and 5 genes.
The model file names no subsystems; reactions are grouped by the subsystem or pathway that their identifiers have in BiGG, VMH, KEGG or MetaCyc, so a group may be only a fragment of its pathway.

- NADP + 5-10-Methylenetetrahydrofolate <=> NADPH + 5-10-Methenyltetrahydrofolate in the cytosol. 5,10-methylenetetrahydrofolate:NADP+ oxidoreductase (EC 1.5.1.5), encoded by 47770__SBML_DOTDSBML_DOT__peg_._616 and 47770__SBML_DOTDSBML_DOT__peg_._616.
- H2O + 5-10-Methenyltetrahydrofolate <=> H+ + 10-Formyltetrahydrofolate in the cytosol. 5,10-Methenyltetrahydrofolate 5-hydrolase(decyclizing) (EC 3.5.4.9), encoded by 47770__SBML_DOTDSBML_DOT__peg_._1188 or (47770__SBML_DOTDSBML_DOT__peg_._616 and 47770__SBML_DOTDSBML_DOT__peg_._616).
- ATP + Formate + Tetrahydrofolate <=> ADP + Phosphate + 10-Formyltetrahydrofolate in the cytosol. Formate:tetrahydrofolate ligase (ADP-forming) (EC 6.3.4.3), encoded by 47770__SBML_DOTDSBML_DOT__peg_._1188.
- L-Glutamate + 5-Formyltetrahydrofolate <=> H+ + Tetrahydrofolate + N-Formyl-L-glutamate in the cytosol. 5-Formyltetrahydrofolate:L-glutamate N-formiminotransferase (EC 2.1.2.5), encoded by 47770__SBML_DOTDSBML_DOT__peg_._626.
- NADP + Tetrahydrofolate <=> NADPH + H+ + Dihydrofolate in the cytosol. 5,6,7,8-Tetrahydrofolate:NADP+ oxidoreductase (EC 1.5.1.3), encoded by 47770__SBML_DOTDSBML_DOT__peg_._2035.
- NADP + Dihydrofolate <=> NADPH + H+ + Folate in the cytosol. Dihydrofolate:NADP+ oxidoreductase (EC 1.5.1.3), encoded by 47770__SBML_DOTDSBML_DOT__peg_._2035.
- ATP + 5-Formyltetrahydrofolate => ADP + Phosphate + 5-10-Methenyltetrahydrofolate in the cytosol. 5-Formyltetrahydrofolate cyclo-ligase (ADP-forming) (EC 6.3.3.2), encoded by 47770__SBML_DOTDSBML_DOT__peg_._1417.
- NADPH + H+ + 5-10-Methylenetetrahydrofolate => NADP + 5-Methyltetrahydrofolate in the cytosol. 5-methyltetrahydrofolate:NADP+ oxidoreductase (EC 1.5.1.20), no gene assigned.

Subsystem: One carbon pool by folate